EMBL GEMs Mameliella alba CGMCC 1 7290: Pyrimidine catabolism
Organism: Mameliella alba CGMCC 1 7290
3 reactions and 3 genes.
The model file names no subsystems; reactions are grouped by the subsystem or pathway that their identifiers have in BiGG, VMH, KEGG or MetaCyc, so a group may be only a fragment of its pathway.

- 5,6-dihydrouracil + H2O -> H+ + N-Carbamoyl-beta-alanine in the cytosol. Dihydropyrimidinase (5,6-dihydrouracil) (EC 3.5.2.2), encoded by WP_074623282.1.
- 2 H+ + H2O + N-Carbamoyl-beta-alanine -> Beta-Alanine + CO2 + Ammonium in the cytosol. B-ureidopropionase (EC 3.5.1.6), encoded by WP_043136528.1.
- 5,6-dihydrouracil + NADP+ <-> H+ + NADPH + Uracil in the cytosol. Dihydrouracil dehydrogenase (NADP) (EC 1.3.1.2), encoded by WP_074621216.1.

Genes: WP_074623282.1, WP_074621216.1, WP_043136528.1